AGORA2 Enterococcus faecalis UAA904: Cholesterol metabolism
Organism: Enterococcus faecalis UAA904
4 reactions and 5 genes.

1. Dimethylallyltranstransferase (DMATT), EC 2.5.1.1
   Dimethylallyl diphosphate + Isopentenyl diphosphate → Geranyl diphosphate + Diphosphate  (cytosol)
   Genes: unknown gene and SCM_RS07530 and unknown genes

2. Geranyltranstransferase (GRTT), EC 2.5.1.10
   Geranyl diphosphate + Isopentenyl diphosphate → Farnesyl diphosphate + Diphosphate  (cytosol)
   Genes: unknown genes and SCM_RS07530 and unknown gene

3. Farnesyltranstransferase (FRTT), EC 2.5.1.29
   Farnesyl diphosphate + Isopentenyl diphosphate → 2-trans,6-trans,10-trans-geranylgeranyl diphosphate(3-) + Diphosphate  (cytosol)
   Genes: (SCM_RS16850 or SCM_RS12565) or SCM_RS16845

4. Farnesyltranstransferase (Trans, Trans, Cis-Geranylgeranyl Diphosphate-Generating) (FT), EC 2.5.1.-
   Farnesyl diphosphate + Isopentenyl diphosphate → Diphosphate + trans,trans,cis-Geranylgeranyl diphosphate  (cytosol)
   Genes: SCM_RS13855